1778.15 (emmamglass/ProbioticsAndWomensHealth): Propanoate metabolism
Organism: Mycobacterium gordonae
6 reactions and 9 genes.
The model file names no subsystems; reactions are grouped by the subsystem or pathway that their identifiers have in BiGG, VMH, KEGG or MetaCyc, so a group may be only a fragment of its pathway.
Gene identifiers with a prefix, such as mkn:MKAN_04185, appear to be sequence matches in KEGG and can belong to other species.

1. ATP:propanoate adenyltransferase, EC 6.2.1.1, 6.2.1.17
   Propionate + ATP → Propionyladenylate + PPi  (cytosol)
   Genes: mkn:MKAN_04185 or mgi:Mflv_4983 or lok:Loa_02491 or mrb:Mrub_1301 or mmi:MMAR_5155

2. Propionyladenylate:Coa Propionyltransferase, EC 6.2.1.1, 6.2.1.17
   CoA + Propionyladenylate ⇌ AMP + H+ + Propionyl-CoA  (cytosol)
   Genes: mkn:MKAN_04185 or mgi:Mflv_4983 or lok:Loa_02491 or mrb:Mrub_1301 or mmi:MMAR_5155

3. PTAALT-RXN, EC 2.3.1.-, 2.3.1.222, 2.3.1.8
   Phosphate + Propionyl-CoA ⇌ CoA + Propionyl phosphate  (cytosol)
   Genes: mcx:BN42_20129

4. ATP:propanoate phosphotransferase, EC 2.7.2.1, 2.7.2.15
   ATP + Propionate ⇌ Propionyl phosphate + ADP  (cytosol)
   Genes: mli:MULP_00711

5. (2S,3R)-3-Hydroxybutane-1,2,3-tricarboxylate pyruvate-lyase, EC 4.1.3.30
   Methylisocitrate ⇌ Pyruvate + Succinate  (cytosol)
   Genes: xtn:FD63_04595

6. Malonyl-Coa:Pyruvate Carboxytransferase, EC 2.1.3.1
   Pyruvate + Malonyl-CoA ⇌ Acetyl-CoA + Oxaloacetate  (cytosol)
   Genes: mye:AB431_25530